A KEGG organism pathway
Organism: Shewanella sp. LC6 (Prokaryotes > Bacteria > other Gammaproteobacteria > Alteromonadales)
The steps and any description are KEGG's general ones. This genome's genes are matched to them by orthology.
Only part of this genome's gene assignments is listed here.

## Reactions
Acetyl-CoA <=> Acetyl phosphate. Acetyl-CoA + Orthophosphate <=> CoA + Acetyl phosphate (R00230, EC 2.3.1.8). Catalysed by phosphate acetyltransferase: FJD32_008630.
Taurine => 5-L-Glutamyl-taurine. (5-L-Glutamyl)-peptide + Taurine <=> Peptide + 5-L-Glutamyl-taurine (R01687, EC 2.3.2.2). Catalysed by gamma-glutamyltranspeptidase / glutathione hydrolase: ggt (FJD32_013695), ggt (FJD32_019540).

This pathway is Taurine and hypotaurine metabolism - Shewanella sp. LC6.
KEGG pathway shen00430
Class: Metabolism > Metabolism of other amino acids

## Modules complete in this genome
Phosphate acetyltransferase-acetate kinase pathway, acetyl-CoA => acetate (M00579)
